Pathway: Metabolic pathways - Neorickettsia risticii (part 3 of 3)
KEGG pathway nri01100
Organism: Neorickettsia risticii (Prokaryotes > Bacteria > Alphaproteobacteria > Neorickettsia)
Derived from the reference map by orthology, which does not show that the pathway is active here.

Further reactions:
  Quinolinate <=> Nicotinate D-ribonucleotide. Nicotinate D-ribonucleotide + Diphosphate + CO2 <=> Quinolinate + 5-Phospho-alpha-D-ribose 1-diphosphate (R03348, EC 2.4.2.19). Catalysed by nicotinate-nucleotide pyrophosphorylase (carboxylating): nadC (NRI_0123).
  (Z)-But-2-ene-1,2,3-tricarboxylate <=> (2S,3R)-3-Hydroxybutane-1,2,3-tricarboxylate. (2S,3R)-3-Hydroxybutane-1,2,3-tricarboxylate <=> (Z)-But-2-ene-1,2,3-tricarboxylate + H2O (R04425, EC 4.2.1.99). Catalysed by aconitate hydratase A / 2-methylisocitrate dehydratase: acnA.
  Oxaloacetate <=> L-Aspartate. L-Aspartate + 2-Oxoglutarate <=> Oxaloacetate + L-Glutamate (R00355, EC 2.6.1.1). Catalysed by aspartate aminotransferase: NRI_0730.
  Glycine <=> 5-Aminolevulinate. Succinyl-CoA + Glycine <=> 5-Aminolevulinate + CoA + CO2 (R00830, EC 2.3.1.37). Catalysed by 5-aminolevulinate synthase: hemA (NRI_0797).
  N-Acetyl-L-glutamate 5-semialdehyde <=> N-Acetylornithine. N-Acetylornithine + 2-Oxoglutarate <=> N-Acetyl-L-glutamate 5-semialdehyde + L-Glutamate (R02283, EC 2.6.1.11). Catalysed by acetylornithine/N-succinyldiaminopimelate aminotransferase: NRI_0819.
  Anthraniloyl-CoA <=> 2-Methylquinolin-4-ol. Anthraniloyl-CoA + 2 Malonyl-CoA <=> 2-Methylquinolin-4-ol + 3 CO2 + 3 CoA (R12049, EC 2.3.1.-). Catalysed by acyl carrier protein: NRI_0427.
  Pantetheine 4'-phosphate <=> Dephospho-CoA. ATP + Pantetheine 4'-phosphate <=> Diphosphate + Dephospho-CoA (R03035, EC 2.7.7.3). Catalysed by pantetheine-phosphate adenylyltransferase: coaD (NRI_0930).
  Shikimate 3-phosphate <=> 5-O-(1-Carboxyvinyl)-3-phosphoshikimate. Phosphoenolpyruvate + Shikimate 3-phosphate <=> Orthophosphate + 5-O-(1-Carboxyvinyl)-3-phosphoshikimate (R03460, EC 2.5.1.19). Catalysed by 3-phosphoshikimate 1-carboxyvinyltransferase: NRI_0175.
  3-Amino-2-oxopropyl phosphate <=> Pyridoxine phosphate. 3-Amino-2-oxopropyl phosphate + 1-Deoxy-D-xylulose 5-phosphate <=> Pyridoxine phosphate + Orthophosphate + 2 H2O (R05838, EC 2.6.99.2). Catalysed by pyridoxine 5-phosphate synthase: pdxJ (NRI_0314).
  Pyridoxine phosphate <=> Pyridoxal phosphate. Pyridoxine phosphate + Oxygen <=> Hydrogen peroxide + Pyridoxal phosphate (R00278, EC 1.4.3.5). Catalysed by pyridoxamine 5'-phosphate oxidase: NRI_0355.
  IMP <=> Inosine. IMP + H2O <=> Inosine + Orthophosphate (R01126, EC 3.1.3.5). Catalysed by 5'/3'-nucleotidase: NRI_0358.
  AMP <=> Adenosine. AMP + H2O <=> Adenosine + Orthophosphate (R00183, EC 3.1.3.5). Catalysed by 5'/3'-nucleotidase: NRI_0358.
  UDP-N-acetyl-3-(1-carboxyvinyl)-D-glucosamine <=> UDP-N-acetylmuramate. UDP-N-acetylmuramate + NAD+ <=> UDP-N-acetyl-3-(1-carboxyvinyl)-D-glucosamine + NADH + H+ (R03191, EC 1.3.1.98). Catalysed by UDP-N-acetylmuramate dehydrogenase: NRI_0565.
  UDP-N-acetyl-3-(1-carboxyvinyl)-D-glucosamine <=> UDP-N-acetylmuramate. UDP-N-acetylmuramate + NADP+ <=> UDP-N-acetyl-3-(1-carboxyvinyl)-D-glucosamine + NADPH + H+ (R03192, EC 1.3.1.98). Catalysed by UDP-N-acetylmuramate dehydrogenase: NRI_0565.
  Ammonia <=> L-Glutamine. ATP + L-Glutamate + Ammonia <=> ADP + Orthophosphate + L-Glutamine (R00253, EC 6.3.1.2). Catalysed by glutamine synthetase: NRI_0341, glnA (NRI_0674).
  (2R)-3-Sulfolactate <=> 3-Sulfopyruvate. (2R)-3-Sulfolactate + NAD+ <=> 3-Sulfopyruvate + NADH + H+ (R07136, EC 1.1.1.37). Catalysed by malate dehydrogenase: NRI_0913.
  L-Tyrosine <=> 3-(4-Hydroxyphenyl)pyruvate. L-Tyrosine + 2-Oxoglutarate <=> 3-(4-Hydroxyphenyl)pyruvate + L-Glutamate (R00734, EC 2.6.1.1). Catalysed by aspartate aminotransferase: NRI_0730.
  Iminoaspartate <=> Quinolinate. Quinolinate + 2 H2O + Orthophosphate <=> Iminoaspartate + Glycerone phosphate (R04292, EC 2.5.1.72). Catalysed by quinolinate synthase: nadA (NRI_0929).
  Dephospho-CoA <=> CoA. ATP + Dephospho-CoA <=> ADP + CoA (R00130, EC 2.7.1.24). Catalysed by dephospho-CoA kinase: coaE (NRI_0301).
  8-Amino-7-(carboxyamino)nonanoate <=> Dethiobiotin. 8-Amino-7-(carboxyamino)nonanoate + ATP <=> Dethiobiotin + ADP + Orthophosphate (R12934, EC 6.3.3.3). Catalysed by dethiobiotin synthetase: bioD.
  1D-myo-Inositol 3-phosphate <=> myo-Inositol. 1D-myo-Inositol 3-phosphate + H2O <=> myo-Inositol + Orthophosphate (R01187, EC 3.1.3.25). Catalysed by myo-inositol-1(or 4)-monophosphatase: NRI_0767.
  Dihydrolipoylprotein <=> Lipoylprotein. Dihydrolipoylprotein + NAD+ <=> Lipoylprotein + NADH + H+ (R03815, EC 1.8.1.4). Catalysed by dihydrolipoyl dehydrogenase: lpdA-1, lpdA-2.
  1-Acyl-sn-glycerol 3-phosphate <=> Phosphatidate. Phosphatidate + CoA <=> 1-Acyl-sn-glycerol 3-phosphate + Acyl-CoA (R02241, EC 2.3.1.51). Catalysed by 1-acyl-sn-glycerol-3-phosphate acyltransferase: plsC (NRI_0386).
  GMP <=> Guanosine. GMP + H2O <=> Guanosine + Orthophosphate (R01227, EC 3.1.3.5). Catalysed by 5'/3'-nucleotidase: NRI_0358.
  Phenylpyruvate <=> L-Phenylalanine. L-Phenylalanine + 2-Oxoglutarate <=> Phenylpyruvate + L-Glutamate (R00694, EC 2.6.1.1). Catalysed by aspartate aminotransferase: NRI_0730.
  Ubiquinone + NADH + H+ => Ubiquinol + NAD+. Ubiquinone + NADH + H+ + 4 H+ <=> Ubiquinol + NAD+ + 4 H+ (R11945, EC 7.1.1.2). Catalysed by NADH-quinone oxidoreductase subunit A: NRI_0406; NADH-quinone oxidoreductase subunit B: NRI_0407; NADH-quinone oxidoreductase subunit C: NRI_0408; NADH-quinone oxidoreductase subunit D: nuoD (NRI_0539); NADH-quinone oxidoreductase subunit E: NRI_0607; NADH-quinone oxidoreductase subunit F: nuoF (NRI_0692); NADH-quinone oxidoreductase subunit G: nuoG (NRI_0051); NADH-quinone oxidoreductase subunit H: nuoH (NRI_0052); NADH-quinone oxidoreductase subunit I: NRI_0787; NADH-quinone oxidoreductase subunit J: NRI_0010; NADH-quinone oxidoreductase subunit K: NRI_0011; NADH-quinone oxidoreductase subunit L: NRI_0013; NADH-quinone oxidoreductase subunit M: NRI_0668; NADH-quinone oxidoreductase subunit N: NRI_0669.
  D-Ribose 5-phosphate <=> 5-Phospho-alpha-D-ribose 1-diphosphate. ATP + D-Ribose 5-phosphate <=> AMP + 5-Phospho-alpha-D-ribose 1-diphosphate (R01049, EC 2.7.6.1). Catalysed by ribose-phosphate pyrophosphokinase: NRI_0782.
  2-Oxoadipate <=> Glutaryl-CoA. 2-Oxoadipate + CoA + NAD+ <=> Glutaryl-CoA + CO2 + NADH + H+ (R01933, EC 1.2.1.-). Catalysed by dihydrolipoyl dehydrogenase: lpdA-1, lpdA-2; 2-oxoglutarate dehydrogenase E2 component (dihydrolipoamide succinyltransferase): sucB.
  Malonyl-[acyl-carrier protein] + Hexadecanoyl-[acp] <=> 3-Oxostearoyl-[acp]. Hexadecanoyl-[acp] + Malonyl-[acyl-carrier protein] <=> 3-Oxostearoyl-[acp] + Acyl-carrier protein + CO2 (R07762, EC 2.3.1.179). Catalysed by 3-oxoacyl-[acyl-carrier-protein] synthase II: fabF.
  3-Oxostearoyl-[acp] <=> (3R)-3-Hydroxyoctadecanoyl-[acyl-carrier protein]. 3-Oxostearoyl-[acp] + NADPH + H+ <=> (3R)-3-Hydroxyoctadecanoyl-[acyl-carrier protein] + NADP+ (R07763, EC 1.1.1.100). Catalysed by 3-oxoacyl-[acyl-carrier protein] reductase: NRI_0642.
  (3R)-3-Hydroxyoctadecanoyl-[acyl-carrier protein] <=> (2E)-Octadecenoyl-[acp]. (3R)-3-Hydroxyoctadecanoyl-[acyl-carrier protein] <=> (2E)-Octadecenoyl-[acp] + H2O (R07764, EC 2.3.1.-, 4.2.1.-). Catalysed by 3-hydroxyacyl-[acyl-carrier-protein] dehydratase: NRI_0640.
  (2E)-Octadecenoyl-[acp] <=> Octadecanoyl-[acyl-carrier protein]. (2E)-Octadecenoyl-[acp] + NADH + H+ <=> Octadecanoyl-[acyl-carrier protein] + NAD+ (R07765, EC 1.3.1.9). Catalysed by enoyl-[acyl-carrier protein] reductase I: NRI_0041; enoyl-[acyl-carrier protein] reductase II: fabK.
  CoA <=> Acyl-carrier protein. CoA + Apo-[acyl-carrier protein] <=> Adenosine 3',5'-bisphosphate + Acyl-carrier protein (R01625, EC 2.7.8.7). Catalysed by holo-[acyl-carrier protein] synthase: acpS (NRI_0921).
  L-Glutamate <=> L-Glutamine. L-Glutamine + H2O <=> L-Glutamate + Ammonia (R00256, EC 3.5.1.2, 6.3.5.5). Catalysed by carbamoyl-phosphate synthase large subunit: carB; carbamoyl-phosphate synthase small subunit: carA; phosphoribosylformylglycinamidine synthase subunit PurQ / glutaminase: NRI_0424.
  2-Oxoglutarate <=> L-Glutamate. L-Glutamate + NAD+ + H2O <=> 2-Oxoglutarate + Ammonia + NADH + H+ (R00243, EC 1.4.1.2). Catalysed by glutamate dehydrogenase: NRI_0487.
  (4R)-4-Hydroxy-2-oxoglutarate <=> L-erythro-4-Hydroxyglutamate. L-erythro-4-Hydroxyglutamate + 2-Oxoglutarate <=> (4R)-4-Hydroxy-2-oxoglutarate + L-Glutamate (R05052, EC 2.6.1.1). Catalysed by aspartate aminotransferase: NRI_0730.
  alpha-D-Ribose 1,2-cyclic phosphate 5-phosphate <=> D-Ribose 1,5-bisphosphate. alpha-D-Ribose 1,2-cyclic phosphate 5-phosphate + H2O <=> D-Ribose 1,5-bisphosphate (R10205, EC 3.1.4.55). Catalysed by phosphoribosyl 1,2-cyclic phosphate phosphodiesterase: NRI_0555.
  Pyruvate <=> Acetyl-CoA. Pyruvate + CoA + NAD+ <=> Acetyl-CoA + CO2 + NADH + H+ (R00209, EC 1.2.1.104). Catalysed by pyruvate dehydrogenase E1 component subunit alpha: pdhA (NRI_0768); pyruvate dehydrogenase E1 component subunit beta: pdhB (NRI_0720); dihydrolipoyl dehydrogenase: lpdA-1, lpdA-2; pyruvate dehydrogenase E2 component (dihydrolipoyllysine-residue acetyltransferase): NRI_0910.
  L-Cysteate <=> 3-Sulfopyruvate. L-Cysteate + 2-Oxoglutarate <=> 3-Sulfopyruvate + L-Glutamate (R02433, EC 2.6.1.1). Catalysed by aspartate aminotransferase: NRI_0730.
  3-Sulfinylpyruvate <=> 3-Sulfino-L-alanine. 3-Sulfino-L-alanine + 2-Oxoglutarate <=> 3-Sulfinylpyruvate + L-Glutamate (R02619, EC 2.6.1.1). Catalysed by aspartate aminotransferase: NRI_0730.
  L-Cysteine + [Enzyme]-cysteine <=> [Enzyme]-S-sulfanylcysteine. [Enzyme]-cysteine + L-Cysteine <=> [Enzyme]-S-sulfanylcysteine + L-Alanine (R07460, EC 2.8.1.7). Catalysed by cysteine desulfurase: iscS (NRI_0294), NRI_0295.
  Mercaptopyruvate <=> L-Cysteine. L-Cysteine + 2-Oxoglutarate <=> Mercaptopyruvate + Glutamate (R00896, EC 2.6.1.1). Catalysed by aspartate aminotransferase: NRI_0730.
  2-Oxoglutarate <=> Succinyl-CoA. 2-Oxoglutarate + CoA + NAD+ <=> Succinyl-CoA + CO2 + NADH + H+ (R08549, EC 1.2.1.105). Catalysed by 2-oxoglutarate dehydrogenase E1 component: sucA; dihydrolipoyl dehydrogenase: lpdA-1, lpdA-2; 2-oxoglutarate dehydrogenase E2 component (dihydrolipoamide succinyltransferase): sucB.
  D-Glutamate <=> D-Glutamine. D-Glutamine + H2O <=> D-Glutamate + Ammonia (R01579, EC 3.5.1.2). Catalysed by phosphoribosylformylglycinamidine synthase subunit PurQ / glutaminase: NRI_0424.
  Itaconate <=> Itaconyl-CoA. ATP + Itaconate + CoA <=> ADP + Orthophosphate + Itaconyl-CoA (R02404, EC 6.2.1.5). Catalysed by succinyl-CoA synthetase alpha subunit: NRI_0241; succinyl-CoA synthetase beta subunit: NRI_0242.
  Xanthosine 5'-phosphate <=> Xanthosine. Xanthosine 5'-phosphate + H2O <=> Xanthosine + Orthophosphate (R02719, EC 3.1.3.5). Catalysed by 5'/3'-nucleotidase: NRI_0358.
  dGTP <=> Deoxyguanosine. dGTP + H2O <=> Deoxyguanosine + Triphosphate (R01856, EC 3.1.5.1). Catalysed by dGTPase: NRI_0433.
  Deoxyguanosine <=> dGMP. dGMP + H2O <=> Deoxyguanosine + Orthophosphate (R01968, EC 3.1.3.5). Catalysed by 5'/3'-nucleotidase: NRI_0358.
  Folinic acid <=> 5,10-Methenyltetrahydrofolate. ATP + Folinic acid + H+ <=> ADP + Orthophosphate + 5,10-Methenyltetrahydrofolate (R02301, EC 6.3.3.2). Catalysed by 5-formyltetrahydrofolate cyclo-ligase: NRI_0135.
  Tetrahydrofolate <=> 10-Formyltetrahydrofolate. L-Methionyl-tRNA + 10-Formyltetrahydrofolate <=> Tetrahydrofolate + N-Formylmethionyl-tRNA (R03940, EC 2.1.2.9). Catalysed by methionyl-tRNA formyltransferase: fmt (NRI_0090).
  Tetrahydrofolate <=> 5,10-Methenyltetrahydrofolate. 5'-Phosphoribosylglycinamide + 5,10-Methenyltetrahydrofolate + H2O <=> 5'-Phosphoribosyl-N-formylglycinamide + Tetrahydrofolate (R04326, EC 2.1.2.2). Catalysed by phosphoribosylglycinamide formyltransferase 1: purN.
  dADP <=> dAMP. ATP + dAMP <=> ADP + dADP (R01547, EC 2.7.4.3). Catalysed by adenylate kinase: NRI_0277.
  dAMP <=> Deoxyadenosine. dAMP + H2O <=> Deoxyadenosine + Orthophosphate (R02088, EC 3.1.3.5). Catalysed by 5'/3'-nucleotidase: NRI_0358.
  Dimethylallyl diphosphate <=> tRNA containing 6-isopentenyladenosine. Dimethylallyl diphosphate + tRNA adenine <=> Diphosphate + tRNA containing 6-isopentenyladenosine (R01122, EC 2.5.1.75). Catalysed by tRNA dimethylallyltransferase: NRI_0545.
  D-Fructose 1-phosphate <=> Glycerone phosphate. D-Fructose 1-phosphate <=> Glycerone phosphate + D-Glyceraldehyde (R02568, EC 4.1.2.13). Catalysed by fructose-bisphosphate aldolase, class I: NRI_0142.
  CTP <=> CMP. CTP + H2O <=> CMP + Diphosphate (R00515, EC 3.6.1.-). Catalysed by nucleoside triphosphate pyrophosphatase: NRI_0848.
  CMP <=> Cytidine. CMP + H2O <=> Cytidine + Orthophosphate (R00511, EC 3.1.3.5). Catalysed by 5'/3'-nucleotidase: NRI_0358.
  dCTP <=> dUTP. dCTP + H2O <=> dUTP + Ammonia (R02325, EC 3.5.4.13). Catalysed by dCTP deaminase: dcd (NRI_0923).
  dUDP <=> dUMP. ATP + dUMP <=> ADP + dUDP (R02098, EC 2.7.4.9). Catalysed by dTMP kinase: tmk.
  L-Serine <=> 5,10-Methylenetetrahydromethanopterin. L-Serine + 5,6,7,8-Tetrahydromethanopterin <=> 5,10-Methylenetetrahydromethanopterin + Glycine + H2O (R09099, EC 2.1.2.1). Catalysed by glycine hydroxymethyltransferase: glyA.
  Uroporphyrinogen I <=> Coproporphyrinogen I. Uroporphyrinogen I <=> Coproporphyrinogen I + 4 CO2 (R04972, EC 4.1.1.37). Catalysed by uroporphyrinogen decarboxylase: hemE.
  Heme <=> Heme O. Heme + H2O + trans,trans-Farnesyl diphosphate <=> Heme O + Diphosphate (R07411, EC 2.5.1.141). Catalysed by heme o synthase: cyoE (NRI_0594).
  Heme O <=> Heme A. Heme O + H2O + 2 Acceptor <=> Heme A + 2 Reduced acceptor (R07412, EC 1.17.99.9). Catalysed by heme a synthase: coxW (NRI_0824).
  UMP <=> UTP. UTP + H2O <=> UMP + Diphosphate (R00662, EC 3.6.1.-). Catalysed by nucleoside triphosphate pyrophosphatase: NRI_0848.
  UMP <=> Uridine. UMP + H2O <=> Uridine + Orthophosphate (R00963, EC 3.1.3.5). Catalysed by 5'/3'-nucleotidase: NRI_0358.
  Thiamin diphosphate <=> Thiamin triphosphate. Thiamin diphosphate + ADP <=> Thiamin triphosphate + AMP (R11319, EC 2.7.4.3). Catalysed by adenylate kinase: NRI_0277.
  Inositol 1-phosphate <=> myo-Inositol. Inositol 1-phosphate + H2O <=> myo-Inositol + Orthophosphate (R01185, EC 3.1.3.25). Catalysed by myo-inositol-1(or 4)-monophosphatase: NRI_0767.
  2-Polyprenyl-6-methoxyphenol <=> 2-Polyprenyl-6-methoxy-1,4-benzoquinone. 2-Polyprenyl-6-methoxyphenol + Oxygen <=> 2-Polyprenyl-6-methoxy-1,4-benzoquinone + H2O (R08773, EC 1.14.13.-). Catalysed by 2-octaprenyl-6-methoxyphenol hydroxylase: NRI_0365.
  2-Polyprenyl-6-methoxy-1,4-benzoquinone <=> 2-Polyprenyl-3-methyl-6-methoxy-1,4-benzoquinone. 2-Polyprenyl-6-methoxy-1,4-benzoquinone + S-Adenosyl-L-methionine <=> 2-Polyprenyl-3-methyl-6-methoxy-1,4-benzoquinone + S-Adenosyl-L-homocysteine (R08774). Catalysed by demethylmenaquinone methyltransferase / 2-methoxy-6-polyprenyl-1,4-benzoquinol methylase: NRI_0909.
  2-Polyprenyl-3-methyl-6-methoxy-1,4-benzoquinone <=> 2-Polyprenyl-3-methyl-5-hydroxy-6-methoxy-1,4-benzoquinone. 2-Polyprenyl-3-methyl-6-methoxy-1,4-benzoquinone + Reduced acceptor + Oxygen <=> 2-Polyprenyl-3-methyl-5-hydroxy-6-methoxy-1,4-benzoquinone + Acceptor + H2O (R08775, EC 1.14.13.-). Catalysed by 3-demethoxyubiquinol 3-hydroxylase: NRI_0331.
  meso-2,6-Diaminoheptanedioate <=> UDP-N-acetylmuramoyl-L-alanyl-gamma-D-glutamyl-meso-2,6-diaminopimelate. ATP + UDP-N-acetylmuramoyl-L-alanyl-D-glutamate + meso-2,6-Diaminoheptanedioate <=> ADP + Orthophosphate + UDP-N-acetylmuramoyl-L-alanyl-gamma-D-glutamyl-meso-2,6-diaminopimelate (R02788, EC 6.3.2.13). Catalysed by UDP-N-acetylmuramoyl-L-alanyl-D-glutamate--2,6-diaminopimelate ligase: NRI_0236.
  UDP-N-acetylmuramoyl-L-alanyl-gamma-D-glutamyl-meso-2,6-diaminopimelate <=> UDP-N-acetylmuramoyl-L-alanyl-D-glutamyl-6-carboxy-L-lysyl-D-alanyl-D-alanine. ATP + UDP-N-acetylmuramoyl-L-alanyl-gamma-D-glutamyl-meso-2,6-diaminopimelate + D-Alanyl-D-alanine <=> ADP + Orthophosphate + UDP-N-acetylmuramoyl-L-alanyl-D-glutamyl-6-carboxy-L-lysyl-D-alanyl-D-alanine (R04617, EC 6.3.2.10). Catalysed by UDP-N-acetylmuramoyl-tripeptide--D-alanyl-D-alanine ligase: NRI_0453.
  Nicotinate D-ribonucleotide <=> Nicotinate D-ribonucleoside. Nicotinate D-ribonucleotide + H2O <=> Nicotinate D-ribonucleoside + Orthophosphate (R03346, EC 3.1.3.5). Catalysed by 5'/3'-nucleotidase: NRI_0358.
  NAD+ <=> NADP+. ATP + NAD+ <=> ADP + NADP+ (R00104, EC 2.7.1.23). Catalysed by NAD+ kinase: NRI_0302.
  dGDP <=> dGMP. ATP + dGMP <=> ADP + dGDP (R02090, EC 2.7.4.8). Catalysed by guanylate kinase: gmk.
  Pyridoxal phosphate <=> Pyridoxamine phosphate. Pyridoxamine phosphate + H2O + Oxygen <=> Pyridoxal phosphate + Ammonia + Hydrogen peroxide (R00277, EC 1.4.3.5). Catalysed by pyridoxamine 5'-phosphate oxidase: NRI_0355.
  dTTP <=> dTMP. dTTP + H2O <=> dTMP + Diphosphate (R11323, EC 3.6.1.-). Catalysed by nucleoside triphosphate pyrophosphatase: NRI_0848.
  Thymidine <=> dTMP. dTMP + H2O <=> Thymidine + Orthophosphate (R01569, EC 3.1.3.5). Catalysed by 5'/3'-nucleotidase: NRI_0358.
  7,8-Diaminononanoate <=> 8-Amino-7-(carboxyamino)nonanoate. 7,8-Diaminononanoate + CO2 <=> 8-Amino-7-(carboxyamino)nonanoate (R12933, EC 6.3.3.3). Catalysed by dethiobiotin synthetase: bioD.
  Biotin <=> Biotinyl-5'-AMP. ATP + Biotin <=> Diphosphate + Biotinyl-5'-AMP (R01074, EC 6.3.4.15). Catalysed by BirA family transcriptional regulator, biotin operon repressor / biotin---[acetyl-CoA-carboxylase] ligase: NRI_0670.
  Biotinyl-5'-AMP <=> Holo-[carboxylase]. Biotinyl-5'-AMP + Apo-[carboxylase] <=> AMP + Holo-[carboxylase] (R05145, EC 6.3.4.15). Catalysed by BirA family transcriptional regulator, biotin operon repressor / biotin---[acetyl-CoA-carboxylase] ligase: NRI_0670.
  myo-Inositol 4-phosphate <=> myo-Inositol. myo-Inositol 4-phosphate + H2O <=> myo-Inositol + Orthophosphate (R01186, EC 3.1.3.25). Catalysed by myo-inositol-1(or 4)-monophosphatase: NRI_0767.
  sn-Glycerol 3-phosphate <=> Glycerone phosphate. sn-Glycerol 3-phosphate + NAD+ <=> Glycerone phosphate + NADH + H+ (R00842, EC 1.1.1.94). Catalysed by glycerol-3-phosphate dehydrogenase (NAD(P)+): NRI_0220.
  sn-Glycerol 3-phosphate <=> Glycerone phosphate. sn-Glycerol 3-phosphate + NADP+ <=> Glycerone phosphate + NADPH + H+ (R00844, EC 1.1.1.94). Catalysed by glycerol-3-phosphate dehydrogenase (NAD(P)+): NRI_0220.
  sn-Glycerol 3-phosphate <=> 1-Acyl-sn-glycerol 3-phosphate. Acyl phosphate + sn-Glycerol 3-phosphate <=> 1-Acyl-sn-glycerol 3-phosphate + Orthophosphate (R12241, EC 2.3.1.275). Catalysed by acyl phosphate:glycerol-3-phosphate acyltransferase: NRI_0712.
  Phosphatidylglycerophosphate <=> Phosphatidylglycerol. Phosphatidylglycerophosphate + H2O <=> Phosphatidylglycerol + Orthophosphate (R02029, EC 3.1.3.27). Catalysed by phosphatidylglycerophosphatase A: pgpA (NRI_0283).
  CDP-diacylglycerol + Phosphatidylglycerol <=> Cardiolipin. Phosphatidylglycerol + CDP-diacylglycerol <=> Cardiolipin + CMP (R02030, EC 2.7.8.41). Catalysed by cardiolipin synthase (CMP-forming): pgsA (NRI_0009).
  Cys-Gly <=> Glycine + L-Cysteine. Cys-Gly + H2O <=> L-Cysteine + Glycine (R00899, EC 3.4.11.1). Catalysed by leucyl aminopeptidase: NRI_0450.
  R-S-Cysteinylglycine <=> S-Substituted L-cysteine. R-S-Cysteinylglycine + H2O <=> S-Substituted L-cysteine + Glycine (R04951, EC 3.4.11.1). Catalysed by leucyl aminopeptidase: NRI_0450.
  ITP <=> IDP. ATP + IDP <=> ADP + ITP (R00722, EC 2.7.4.6). Catalysed by nucleoside-diphosphate kinase: NRI_0534.
  Acyl-[acyl-carrier protein] <=> trans-2,3-Dehydroacyl-[acyl-carrier protein]. Acyl-[acyl-carrier protein] + NADP+ <=> trans-2,3-Dehydroacyl-[acyl-carrier protein] + NADPH + H+ (R01404, EC 1.3.1.10). Catalysed by enoyl-[acyl-carrier protein] reductase I: NRI_0041.
  Deoxycytidine <=> dCMP. dCMP + H2O <=> Deoxycytidine + Orthophosphate (R01664, EC 3.1.3.5). Catalysed by 5'/3'-nucleotidase: NRI_0358.
  Pyridoxal <=> Pyridoxamine. Pyridoxamine + H2O + Oxygen <=> Pyridoxal + Ammonia + Hydrogen peroxide (R01710, EC 1.4.3.5). Catalysed by pyridoxamine 5'-phosphate oxidase: NRI_0355.
  Pyridoxal <=> Pyridoxine. Pyridoxine + Oxygen <=> Pyridoxal + Hydrogen peroxide (R01711, EC 1.4.3.5). Catalysed by pyridoxamine 5'-phosphate oxidase: NRI_0355.
  Nicotinamide-beta-riboside <=> Nicotinamide D-ribonucleotide. Nicotinamide D-ribonucleotide + H2O <=> Nicotinamide-beta-riboside + Orthophosphate (R02323, EC 3.1.3.5). Catalysed by 5'/3'-nucleotidase: NRI_0358.
  Deoxyuridine <=> dUMP. dUMP + H2O <=> Deoxyuridine + Orthophosphate (R02102, EC 3.1.3.5). Catalysed by 5'/3'-nucleotidase: NRI_0358.
  3-Oxoacyl-[acyl-carrier protein] <=> (3R)-3-Hydroxyacyl-[acyl-carrier protein]. (3R)-3-Hydroxyacyl-[acyl-carrier protein] + NADP+ <=> 3-Oxoacyl-[acyl-carrier protein] + NADPH + H+ (R02767, EC 1.1.1.100). Catalysed by 3-oxoacyl-[acyl-carrier protein] reductase: NRI_0642.
  (3R)-3-Hydroxyacyl-[acyl-carrier protein] <=> trans-2,3-Dehydroacyl-[acyl-carrier protein]. (3R)-3-Hydroxyacyl-[acyl-carrier protein] <=> trans-2,3-Dehydroacyl-[acyl-carrier protein] + H2O (R10208, EC 4.2.1.59). Catalysed by 3-hydroxyacyl-[acyl-carrier-protein] dehydratase: NRI_0640.
  UDP-N-acetylmuramoyl-L-alanyl-gamma-D-glutamyl-L-lysine <=> UDPMurNAc(oyl-L-Ala-D-gamma-Glu-L-Lys-D-Ala-D-Ala). ATP + UDP-N-acetylmuramoyl-L-alanyl-gamma-D-glutamyl-L-lysine + D-Alanyl-D-alanine <=> ADP + Orthophosphate + UDPMurNAc(oyl-L-Ala-D-gamma-Glu-L-Lys-D-Ala-D-Ala) (R04573, EC 6.3.2.10). Catalysed by UDP-N-acetylmuramoyl-tripeptide--D-alanyl-D-alanine ligase: NRI_0453.
  3'-AMP <=> Adenosine. 3'-AMP + H2O <=> Adenosine + Orthophosphate (R01562, EC 3.1.3.6). Catalysed by 5'/3'-nucleotidase: NRI_0358.
  3'-UMP <=> Uridine. 3'-UMP + H2O <=> Uridine + Orthophosphate (R01877, EC 3.1.3.6). Catalysed by 5'/3'-nucleotidase: NRI_0358.
  Carbamate <=> Carbamoyl phosphate. ATP + Carbamate <=> ADP + Carbamoyl phosphate (R01395, EC 6.3.5.5). Catalysed by carbamoyl-phosphate synthase large subunit: carB; carbamoyl-phosphate synthase small subunit: carA.
  D-Allose 6-phosphate <=> D-Allulose 6-phosphate (R09030, EC 5.3.1.6). Catalysed by ribose 5-phosphate isomerase B: rpiB.
  Glutaminyl-tRNA <=> L-Glutamyl-tRNA(Gln). Glutaminyl-tRNA + L-Glutamate + Orthophosphate + ADP <=> L-Glutamyl-tRNA(Gln) + L-Glutamine + ATP + H2O (R03905, EC 6.3.5.7). Catalysed by aspartyl-tRNA(Asn)/glutamyl-tRNA(Gln) amidotransferase subunit A: NRI_0247; aspartyl-tRNA(Asn)/glutamyl-tRNA(Gln) amidotransferase subunit B: NRI_0082.
  3'-CMP <=> Cytidine. 3'-CMP + H2O <=> Cytidine + Orthophosphate (R02370, EC 3.1.3.6). Catalysed by 5'/3'-nucleotidase: NRI_0358.
  L-Selenomethionine <=> Selenomethionyl-tRNA(Met). ATP + L-Selenomethionine + tRNA(Met) <=> AMP + Diphosphate + Selenomethionyl-tRNA(Met) (R04773, EC 6.1.1.10). Catalysed by methionyl-tRNA synthetase: metG (NRI_0860).
  Guanosine 3'-phosphate <=> Guanosine. Guanosine 3'-phosphate + H2O <=> Guanosine + Orthophosphate (R02148, EC 3.1.3.6). Catalysed by 5'/3'-nucleotidase: NRI_0358.
  (S)-2-Aminobutanoate <=> gamma-L-Glutamyl-L-2-aminobutyrate. ATP + L-Glutamate + (S)-2-Aminobutanoate <=> ADP + Orthophosphate + gamma-L-Glutamyl-L-2-aminobutyrate (R10993, EC 6.3.2.2). Catalysed by glutamate---cysteine ligase: gshA.
  gamma-L-Glutamyl-L-2-aminobutyrate <=> Ophthalmate. ATP + gamma-L-Glutamyl-L-2-aminobutyrate + Glycine <=> ADP + Orthophosphate + Ophthalmate (R10994, EC 6.3.2.3). Catalysed by glutathione synthase: NRI_0181.
  Acyl-[acyl-carrier protein] <=> Acyl phosphate. Acyl-[acyl-carrier protein] + Orthophosphate <=> Acyl phosphate + Acyl-carrier protein (R12240, EC 2.3.1.274). Catalysed by phosphate acyltransferase: plsX (NRI_0604).
  Acyl-[acyl-carrier protein] + Malonyl-[acyl-carrier protein] <=> 3-Oxoacyl-[acyl-carrier protein] + CO2 + Acyl-carrier protein (R02768, EC 2.3.1.179). Catalysed by 3-oxoacyl-[acyl-carrier-protein] synthase II: fabF.

Other genes on the map:
  petA (NRI_0595): ubiquinol-Cytochrome c reductase, iron-sulfur subunit [K00411; EC 7.1.1.8]
  NRI_0596: cytochrome B [K00412]
  petC (NRI_0597): ubiquinol-Cytochrome c reductase, cytochrome c1 [K00413]
  atpB (NRI_0377): ATP synthase F0, A subunit [K02108]
  NRI_0379: ATP synthase F0, B' chain [K02109]
  NRI_0378: conserved domain protein [K02110]
  atpA (NRI_0132): ATP synthase F1, alpha subunit [K02111; EC 7.1.2.2, 7.2.2.1]
  atpD (NRI_0735): ATP synthase F1, beta subunit [K02112; EC 7.1.2.2, 7.2.2.1]
  atpH (NRI_0133): ATP synthase F1, delta subunit [K02113]
  NRI_0734: ATP synthase, Delta/Epsilon chain, beta-sandwich domain protein [K02114]
  atpG (NRI_0563): ATP synthase F1, gamma subunit [K02115]
  NRI_0249: cytochrome c oxidase assembly protein CtaG [K02258]
  ctaD (NRI_0593): cytochrome c oxidase, subunit I [K02274; EC 7.1.1.9]
  coxB (NRI_0592): cytochrome c oxidase, subunit II [K02275; EC 7.1.1.9]
  NRI_0652: cytochrome c oxidase subunit III [K02276; EC 7.1.1.9]
  cycM (NRI_0448): cytochrome c family protein [K08738]

Modules complete in this genome:
  De novo purine biosynthesis, PRPP + glutamine => IMP (M00048)
  Adenine ribonucleotide biosynthesis, IMP => ADP,ATP (M00049)
  Guanine ribonucleotide biosynthesis, IMP => GDP,GTP (M00050)
  Pyrimidine ribonucleotide biosynthesis, UMP => UDP/UTP,CDP/CTP (M00052)
  Deoxyribonucleotide biosynthesis, ADP/GDP/CDP/UDP => dATP/dGTP/dCTP/dUTP (M00053)
  NADH:quinone oxidoreductase, prokaryotes (M00144)
  Citrate cycle, first carbon oxidation, oxaloacetate => 2-oxoglutarate (M00010)
  Citrate cycle, second carbon oxidation, 2-oxoglutarate => oxaloacetate (M00011)
  PRPP biosynthesis, ribose-5P => PRPP (M00005)
  Glutathione biosynthesis, glutamate => glutathione (M00118)
  Pentose phosphate pathway, non-oxidative phase, fructose-6P => ribose-5P (M00007)
  Citrate cycle (TCA cycle, Krebs cycle) (M00009)
  Biotin biosynthesis, pimeloyl-ACP/CoA => biotin (M00123)
  Cytochrome bc1 complex respiratory unit (M00151)
  Cytochrome c oxidase, prokaryotes (M00155)
  Pimeloyl-ACP biosynthesis, BioC-BioH pathway, malonyl-ACP => pimeloyl-ACP (M00572)
  F-type ATPase, prokaryotes and chloroplasts (M00157)
  Fatty acid biosynthesis, elongation (M00083)
  Pyruvate oxidation, pyruvate => acetyl-CoA (M00307)
  Phosphatidylethanolamine (PE) biosynthesis, PA => PS => PE (M00093)
  CAM (Crassulacean acid metabolism), light (M00169)
  Lipoic acid biosynthesis, plants and bacteria, octanoyl-ACP => dihydrolipoyl-E2/H (M00881)
  Pyrimidine deoxyribonucleotide biosynthesis, UDP => dTTP (M00938)
